One subsystem of Path2Models BMID000000141452, a genome-scale metabolic model of Desulfovibrio salexigens (strain ATCC 14822 / DSM 2638 / NCIB 8403 / VKM B-1763): 4 reactions and 3 genes.
The model assigns no subsystems; reactions are grouped by the KEGG pathway of their KEGG reaction, so a group may be only a fragment of its pathway. Arrows are two-way because the pipeline did not curate directions.

1. protein N6-(octanoyl)lysine:sulfur sulfurtransferase, EC 2.8.1.8
   2 5'-deoxyadenosine + 2 L-methionine zwitterion + a [lipoyl-carrier protein] N6-lipoyl-L-lysine <=> 2 S-adenosyl-L-methionine + Protein N6-(octanoyl)lysine + 2 a sulfur acceptor  (intracellular)
   Genes: Desal_2806 or Desal_3025
   KEGG R07767

2. octanoyl-[acp]:protein N6-octanoyltransferase, EC 2.3.1.181
   apoprotein + octanoyl-[acyl-carrier protein] <=> Protein N6-(octanoyl)lysine + holo-[acyl-carrier protein]  (intracellular)
   Genes: Desal_2805
   KEGG R07766

3. lipoyl-[acp]:protein N6-lipoyltransferase, EC 2.3.1.181
   holo-[acyl-carrier protein] + a [lipoyl-carrier protein] N6-lipoyl-L-lysine <=> Lipoyl-[acp] + apoprotein  (intracellular)
   Genes: Desal_2805
   KEGG R07769

4. octanoyl-[acp]:sulfur sulfurtransferase, EC 2.8.1.8
   2 5'-deoxyadenosine + 2 L-methionine zwitterion + Lipoyl-[acp] <=> 2 S-adenosyl-L-methionine + 2 a sulfur acceptor + octanoyl-[acyl-carrier protein]  (intracellular)
   Genes: Desal_2806 or Desal_3025
   KEGG R07768

Subsystem: Lipoic acid metabolism